HepG2_ecModel_batch_MEM (SysBioChalmers/EnzymeConstrained_humanModels): Transport (part 35 of 70)
Organism: an organism or community that the file does not name
16366 reactions and 2060 genes.
The model file names no subsystems; reactions are grouped by the subsystem or pathway that their identifiers have in BiGG, VMH, KEGG or MetaCyc, so a group may be only a fragment of its pathway.

- 1.52877e-06 prot_Q16836 [extracellular] + pmet_HMR_3421 [mitochondria] → 11 acetyl-CoA [mitochondria] + 6 FADH2 [mitochondria] + 10 H+ [mitochondria] + 10 NADH [mitochondria]. (No8), no gene assigned.
- 1.52877e-06 prot_Q16836 [extracellular] + pmet_HMR_3422 [mitochondria] → 11 acetyl-CoA [mitochondria] + 5 FADH2 [mitochondria] + 10 H+ [mitochondria] + 10 NADH [mitochondria]. (No8), no gene assigned.
- 1.37589e-06 prot_Q16836 [extracellular] + pmet_HMR_3423 [mitochondria] → 10 acetyl-CoA [mitochondria] + 7 FADH2 [mitochondria] + 9 H+ [mitochondria] + 9 NADH [mitochondria]. (No8), no gene assigned.
- 1.52877e-06 prot_Q16836 [extracellular] + pmet_HMR_3424 [mitochondria] → 11 acetyl-CoA [mitochondria] + 8 FADH2 [mitochondria] + 10 H+ [mitochondria] + 10 NADH [mitochondria]. (No8), no gene assigned.
- 1.52877e-06 prot_Q16836 [extracellular] + pmet_HMR_3425 [mitochondria] → 11 acetyl-CoA [mitochondria] + 7 FADH2 [mitochondria] + 10 H+ [mitochondria] + 10 NADH [mitochondria]. (No8), no gene assigned.
- 1.22302e-06 prot_Q16836 [extracellular] + pmet_HMR_3426 [mitochondria] → 9 acetyl-CoA [mitochondria] + 5 FADH2 [mitochondria] + 8 H+ [mitochondria] + 8 NADH [mitochondria]. (No8), no gene assigned.
- 1.22302e-06 prot_Q16836 [extracellular] + pmet_HMR_9719 [mitochondria] → 9 acetyl-CoA [mitochondria] + 4 FADH2 [mitochondria] + 8 H+ [mitochondria] + 8 NADH [mitochondria]. (No8), no gene assigned.
- 1.37589e-06 prot_Q16836 [extracellular] + pmet_HMR_3427 [mitochondria] → 10 acetyl-CoA [mitochondria] + 5 FADH2 [mitochondria] + 9 H+ [mitochondria] + 9 NADH [mitochondria]. (No8), no gene assigned.
- 1.37589e-06 prot_Q16836 [extracellular] + pmet_HMR_3428 [mitochondria] → 10 acetyl-CoA [mitochondria] + 4 FADH2 [mitochondria] + 9 H+ [mitochondria] + 9 NADH [mitochondria]. (No8), no gene assigned.
- 1.52877e-06 prot_Q16836 [extracellular] + pmet_HMR_3429 [mitochondria] → 11 acetyl-CoA [mitochondria] + 5 FADH2 [mitochondria] + 10 H+ [mitochondria] + 10 NADH [mitochondria]. (No8), no gene assigned.
- 1.52877e-06 prot_Q16836 [extracellular] + pmet_HMR_3430 [mitochondria] → 11 acetyl-CoA [mitochondria] + 4 FADH2 [mitochondria] + 10 H+ [mitochondria] + 10 NADH [mitochondria]. (No8), no gene assigned.
- 1.37589e-06 prot_Q16836 [extracellular] + pmet_HMR_3431 [mitochondria] → 10 acetyl-CoA [mitochondria] + 6 FADH2 [mitochondria] + 9 H+ [mitochondria] + 9 NADH [mitochondria]. (No8), no gene assigned.
- 1.52877e-06 prot_Q16836 [extracellular] + pmet_HMR_3432 [mitochondria] → 11 acetyl-CoA [mitochondria] + 7 FADH2 [mitochondria] + 10 H+ [mitochondria] + 10 NADH [mitochondria]. (No8), no gene assigned.
- 1.52877e-06 prot_Q16836 [extracellular] + pmet_HMR_3433 [mitochondria] → 11 acetyl-CoA [mitochondria] + 6 FADH2 [mitochondria] + 10 H+ [mitochondria] + 10 NADH [mitochondria]. (No8), no gene assigned.
- 1.52877e-07 prot_Q16836 [extracellular] + pmet_HMR_3172 [mitochondria] → 3-oxoheneicosanoyl-CoA [mitochondria] + H+ [mitochondria] + NADH [mitochondria]. (No3), no gene assigned.
- 1.52877e-07 prot_Q16836 [extracellular] + pmet_HMR_3176 [mitochondria] → 3-oxononadecanoyl-CoA [mitochondria] + H+ [mitochondria] + NADH [mitochondria]. (No3), no gene assigned.
- 1.52877e-07 prot_Q16836 [extracellular] + pmet_HMR_3180 [mitochondria] → 3-oxoheptadecanoyl-CoA [mitochondria] + H+ [mitochondria] + NADH [mitochondria]. (No3), no gene assigned.
- 1.52877e-07 prot_Q16836 [extracellular] + pmet_HMR_3184 [mitochondria] → 3-oxopentadecanoyl-CoA [mitochondria] + H+ [mitochondria] + NADH [mitochondria]. (No3), no gene assigned.
- 1.52877e-07 prot_Q16836 [extracellular] + pmet_HMR_3188 [mitochondria] → 3-oxotridecanoyl-CoA [mitochondria] + H+ [mitochondria] + NADH [mitochondria]. (No3), no gene assigned.
- 40.1724 prot_pool [peroxisome] → prot_Q16842 [extracellular]. draw_prot_Q16842, encoded by ST3GAL2.
- pmet_HMR_7171 [Golgi apparatus] + 8.68056e-06 prot_Q16842 [extracellular] → CMP [Golgi apparatus] + sialyl-T antigen [Golgi apparatus]. (No3), no gene assigned.
- 8.68056e-06 prot_Q16842 [extracellular] + pmet_HMR_8155 [Golgi apparatus] → CMP [Golgi apparatus] + sialyl-galactosylgloboside [Golgi apparatus]. (No3), no gene assigned.
- 8.68056e-06 prot_Q16842 [extracellular] + pmet_HMR_8167 [Golgi apparatus] → CMP [Golgi apparatus] + GM1b [Golgi apparatus]. (No3), no gene assigned.
- 8.68056e-06 prot_Q16842 [extracellular] + pmet_HMR_8188 [Golgi apparatus] → CMP [Golgi apparatus] + GD1a [Golgi apparatus]. (No3), no gene assigned.
- 8.68056e-06 prot_Q16842 [extracellular] + pmet_HMR_8189 [Golgi apparatus] → CMP [Golgi apparatus] + GT1b [Golgi apparatus]. (No3), no gene assigned.
- 8.68056e-06 prot_Q16842 [extracellular] + pmet_HMR_0817 [cytosol] → CMP [cytosol] + GM1b [cytosol]. (No3), no gene assigned.
- 8.68056e-06 prot_Q16842 [extracellular] + pmet_HMR_0837 [cytosol] → CMP [cytosol] + GD1a [cytosol]. (No3), no gene assigned.
- 8.68056e-06 prot_Q16842 [extracellular] + pmet_HMR_0844 [cytosol] → CMP [cytosol] + GT1b [cytosol]. (No3), no gene assigned.
- 8.68056e-06 prot_Q16842 [extracellular] + pmet_HMR_0812 [cytosol] → CMP [cytosol] + monosialylgalactosylgloboside [cytosol]. (No3), no gene assigned.
- 8.68056e-06 prot_Q16842 [extracellular] + pmet_HMR_7442 [Golgi apparatus] → CMP [Golgi apparatus] + keratan sulfate II biosynthesis, precursor 1 [Golgi apparatus]. (No3), no gene assigned.
- 8.68056e-06 prot_Q16842 [extracellular] + pmet_HMR_7472 [Golgi apparatus] → CMP [Golgi apparatus] + keratan sulfate II (core 4-linked), biosynthesis, precursor 2 [Golgi apparatus]. (No3), no gene assigned.
- 56.8052 prot_pool [peroxisome] → prot_Q16850 [extracellular]. draw_prot_Q16850, encoded by CYP51A1.
- 56.9396 prot_pool [peroxisome] → prot_Q16851 [extracellular]. draw_prot_Q16851, encoded by UGP2.
- 84.6212 prot_pool [peroxisome] → prot_Q16853 [extracellular]. draw_prot_Q16853, encoded by AOC3.
- 2.52525e-06 prot_Q16853 [extracellular] + pmet_HMR_8604 [cytosol] → H2O2 [cytosol] + N4-acetylaminobutanal [cytosol] + NH3 [cytosol]. (No2), no gene assigned.
- aminoacetone [cytosol] + H2O [cytosol] + O2 [cytosol] + 0.000190259 prot_Q16853 [extracellular] → H2O2 [cytosol] + methylglyoxal [cytosol] + NH3 [cytosol]. (No1), encoded by AOC3.
- 2.52525e-06 prot_Q16853 [extracellular] + pmet_HMR_4430 [cytosol] → H2O2 [cytosol] + methylimidazole-acetaldehyde [cytosol] + NH3 [cytosol]. (No2), no gene assigned.
- 0.000248016 prot_Q16853 [extracellular] + pmet_HMR_4682 [cytosol] → H2O2 [cytosol] + NH3 [cytosol] + phenylacetaldehyde [cytosol]. (No2), no gene assigned.
- 0.000514403 prot_Q16853 [extracellular] + pmet_HMR_6758 [cytosol] → 3,4-dihydroxyphenylacetaldehyde [cytosol] + H2O2 [cytosol] + NH3 [cytosol]. (No2), no gene assigned.
- 2.52525e-06 prot_Q16853 [extracellular] + pmet_HMR_6789 [cytosol] → 4-hydroxyphenylacetaldehyde [cytosol] + H2O2 [cytosol] + NH3 [cytosol]. (No2), no gene assigned.
- 1,3-diaminopropane [cytosol] + H2O [cytosol] + O2 [cytosol] + 2.52525e-06 prot_Q16853 [extracellular] → 3-amino-propanal [cytosol] + H2O2 [cytosol] + NH3 [cytosol]. (No1), encoded by AOC3.
- 32.0555 prot_pool [peroxisome] → prot_Q16854 [extracellular]. draw_prot_Q16854, encoded by DGUOK.
- ATP [mitochondria] + deoxyguanosine [mitochondria] + 9.25926e-05 prot_Q16854 [extracellular] → ADP [mitochondria] + dGMP [mitochondria]. (No1), encoded by DGUOK.
- 13.3701 prot_pool [peroxisome] → prot_Q16864 [extracellular]. draw_prot_Q16864, encoded by ATP6V1F.
- pmet_HMR_6916 [mitochondria] + 1.16713e-06 prot_Q16864 [extracellular] → ATP [mitochondria] + 4 H+ [mitochondria] + H2O [mitochondria]. (No65), no gene assigned.
- 16.5666 prot_pool [peroxisome] → prot_Q16873 [extracellular]. draw_prot_Q16873, encoded by LTC4S.
- 59.6086 prot_pool [peroxisome] → prot_Q16875 [extracellular]. draw_prot_Q16875, encoded by PFKFB3.
- pmet_HMR_4297 [cytosol] + 0.00198413 prot_Q16875 [extracellular] → ADP [cytosol] + fructose-2,6-bisphosphate [cytosol]. (No4), no gene assigned.
- 0.000621427 prot_Q16875 [extracellular] + pmet_HMR_4706 [cytosol] → fructose-6-phosphate [cytosol] + Pi [cytosol]. (No6), no gene assigned.
- 54.0393 prot_pool [peroxisome] → prot_Q16877 [extracellular]. draw_prot_Q16877, encoded by PFKFB4.
- pmet_HMR_4297 [cytosol] + 0.00198413 prot_Q16877 [extracellular] → ADP [cytosol] + fructose-2,6-bisphosphate [cytosol]. (No1), no gene assigned.
- 0.000621427 prot_Q16877 [extracellular] + pmet_HMR_4706 [cytosol] → fructose-6-phosphate [cytosol] + Pi [cytosol]. (No3), no gene assigned.
- 22.9716 prot_pool [peroxisome] → prot_Q16878 [extracellular]. draw_prot_Q16878, encoded by CDO1.
- 61.4371 prot_pool [peroxisome] → prot_Q16880 [extracellular]. draw_prot_Q16880, encoded by UGT8.
- ceramide pool [Golgi apparatus] + UDP-galactose [Golgi apparatus] + 0.0152458 prot_Q16880 [extracellular] → D-galactosyl-N-acylsphingosine [Golgi apparatus] + UDP [Golgi apparatus]. (No1), encoded by UGT8.
- D-galactosyl-N-acylsphingosine [Golgi apparatus] + PAPS [Golgi apparatus] + 0.000257202 prot_Q99999 [extracellular] → PAP [Golgi apparatus] + sulfatide galactocerebroside [Golgi apparatus]. (No1), encoded by GAL3ST1.
- 70.9052 prot_pool [peroxisome] → prot_Q16881 [extracellular]. draw_prot_Q16881, encoded by TXNRD1.
- pmet_HMR_3931 [cytosol] + 8.34168e-06 prot_Q16881 [extracellular] → NADP+ [cytosol] + thioredoxin [cytosol]. (No3), no gene assigned.
- 8.34168e-06 prot_Q16881 [extracellular] + pmet_HMR_8482 [mitochondria] → NADP+ [mitochondria] + thioredoxin [mitochondria]. (No3), no gene assigned.
- 8.34168e-06 prot_Q16881 [extracellular] + pmet_HMR_3995 [cytosol] → 2 cysteine [cytosol] + NADP+ [cytosol]. (No4), no gene assigned.
- 2.5025e-05 prot_Q16881 [extracellular] + pmet_HMR_7131 [cytosol] → 3 H2O [cytosol] + 3 NADP+ [cytosol] + selenide [cytosol]. (No3), no gene assigned.
- 5.96474e-06 prot_Q16881 [extracellular] + pmet_HMR_0025 [nucleus] → activation-ppara [cytosol]. (No11), no gene assigned.
- 5.96474e-06 prot_Q16881 [extracellular] + pmet_HMR_3995_REV [cytosol] → cystine [cytosol] + H+ [cytosol] + NADPH [cytosol]. (reversible) (No4), no gene assigned.
- 5.96474e-06 prot_Q16881 [extracellular] + pmet_HMR_7131_REV [cytosol] → 5 H+ [cytosol] + 3 NADPH [cytosol] + selenite [cytosol]. (reversible) (No3), no gene assigned.
- 103.884 prot_pool [peroxisome] → prot_Q2M2I8 [extracellular]. draw_prot_Q2M2I8, encoded by AAK1.
- pmet_HMR_9577 [cytosol] + 1.73611 prot_Q2M2I8 [extracellular] → ADP [cytosol] + phosphoprotein [cytosol]. (No106), no gene assigned.
- 55.6504 prot_pool [peroxisome] → prot_Q2TAA5 [extracellular]. draw_prot_Q2TAA5, encoded by ALG11.
- 102.544 prot_pool [peroxisome] → prot_Q2TB90 [extracellular]. draw_prot_Q2TB90, encoded by HKDC1.
- pmet_HMR_4394 [cytosol] + 4.45871e-06 prot_Q2TB90 [extracellular] → ADP [cytosol] + glucose-6-phosphate [cytosol]. (No1), no gene assigned.
- 4.45871e-06 prot_Q2TB90 [extracellular] + pmet_HMR_7746 [cytosol] → ADP [cytosol] + beta-D-glucose-6-phosphate [cytosol]. (No1), no gene assigned.
- 4.45871e-06 prot_Q2TB90 [extracellular] + pmet_HMR_4319 [cytosol] → ADP [cytosol] + fructose-6-phosphate [cytosol]. (No1), no gene assigned.
- 4.45871e-06 prot_Q2TB90 [extracellular] + pmet_HMR_4490 [cytosol] → ADP [cytosol] + mannose-6-phosphate [cytosol]. (No1), no gene assigned.
- 2.75028e-06 prot_Q2TB90 [extracellular] + pmet_HMR_4486 [cytosol] → glucose-6-phosphate [cytosol] + IDP [cytosol]. (No1), no gene assigned.
- 2.75028e-06 prot_Q2TB90 [extracellular] + pmet_HMR_4487 [cytosol] → dADP [cytosol] + glucose-6-phosphate [cytosol]. (No1), no gene assigned.
- 2.75028e-06 prot_Q2TB90 [extracellular] + pmet_HMR_4488 [cytosol] → fructose-6-phosphate [cytosol] + IDP [cytosol]. (No1), no gene assigned.
- 2.75028e-06 prot_Q2TB90 [extracellular] + pmet_HMR_4489 [cytosol] → dADP [cytosol] + fructose-6-phosphate [cytosol]. (No1), no gene assigned.
- 2.75028e-06 prot_Q2TB90 [extracellular] + pmet_HMR_4492 [cytosol] → IDP [cytosol] + mannose-6-phosphate [cytosol]. (No1), no gene assigned.
- 2.75028e-06 prot_Q2TB90 [extracellular] + pmet_HMR_4493 [cytosol] → dADP [cytosol] + mannose-6-phosphate [cytosol]. (No1), no gene assigned.
- 2.75028e-06 prot_Q2TB90 [extracellular] + pmet_HMR_4495 [cytosol] → glucosamine-6-phosphate [cytosol] + IDP [cytosol]. (No1), no gene assigned.
- 2.75028e-06 prot_Q2TB90 [extracellular] + pmet_HMR_4496 [cytosol] → dADP [cytosol] + glucosamine-6-phosphate [cytosol]. (No1), no gene assigned.
- 4.45871e-06 prot_Q2TB90 [extracellular] + pmet_HMR_4494 [cytosol] → ADP [cytosol] + glucosamine-6-phosphate [cytosol]. (No1), no gene assigned.
- 80.6543 prot_pool [peroxisome] → prot_Q32M88 [extracellular]. draw_prot_Q32M88, encoded by ATHL1 [PGGHG].
- 62.7298 prot_pool [peroxisome] → prot_Q32NB8 [extracellular]. draw_prot_Q32NB8, encoded by PGS1.
- 57.0298 prot_pool [peroxisome] → prot_Q3KQV9 [extracellular]. draw_prot_Q3KQV9, encoded by UAP1L1.
- pmet_HMR_4158 [cytosol] + 1.12007 prot_Q3KQV9 [extracellular] → PPi [cytosol] + UDP-N-acetylglucosamine [cytosol]. (No2), no gene assigned.
- 326.019 prot_pool [peroxisome] → prot_Q3L8U1 [extracellular]. draw_prot_Q3L8U1, encoded by CHD9.
- pmet_HMR_6916 [mitochondria] + 8.16993e-06 prot_Q3L8U1 [extracellular] → ATP [mitochondria] + 4 H+ [mitochondria] + H2O [mitochondria]. (No122), no gene assigned.
- 39.5289 prot_pool [peroxisome] → prot_Q3LIE5 [extracellular]. draw_prot_Q3LIE5, encoded by ADPRM.
- pmet_HMR_7144 [cytosol] + 7.93651e-06 prot_Q3LIE5 [extracellular] → AMP [cytosol] + ribose-5-phosphate [cytosol]. (No2), no gene assigned.
- 1.29803e-06 prot_Q3LIE5 [extracellular] + pmet_HMR_8443 [cytosol] → AMP [cytosol] + glucose-1-phosphate [cytosol]. (No2), no gene assigned.
- 1.15741e-06 prot_Q3LIE5 [extracellular] + pmet_HMR_8444 [cytosol] → AMP [cytosol] + mannose-1-phosphate [cytosol]. (No2), no gene assigned.
- 58.9469 prot_pool [peroxisome] → prot_Q3LXA3 [extracellular]. draw_prot_Q3LXA3, encoded by DAK [TKFC].
- 101.745 prot_pool [peroxisome] → prot_Q3SY69 [extracellular]. draw_prot_Q3SY69, encoded by ALDH1L2.
- pmet_HMR_4336 [cytosol] + 0.000277778 prot_Q3SY69 [extracellular] → CO2 [cytosol] + H+ [cytosol] + NADPH [cytosol] + THF [cytosol]. (No1), no gene assigned.
- 0.000277778 prot_Q3SY69 [extracellular] + pmet_HMR_8758 [cytosol] → CO2 [cytosol] + H+ [cytosol] + NADH [cytosol]. (No1), no gene assigned.
- 38.1953 prot_pool [peroxisome] → prot_Q3SYC2 [extracellular]. draw_prot_Q3SYC2, encoded by MOGAT2.
- pmet_HMR_0605 [cytosol] + 0.000369525 prot_Q3SYC2 [extracellular] → CoA [cytosol] + TAG-LD pool [cytosol]. (No3), no gene assigned.
- 55.8158 prot_pool [peroxisome] → prot_Q495W5 [extracellular]. draw_prot_Q495W5, encoded by FUT11.
- pmet_HMR_0765 [endoplasmic reticulum] + 5.46162e-08 prot_Q495W5 [extracellular] → LacCer pool [endoplasmic reticulum] + UDP [endoplasmic reticulum]. (No28), no gene assigned.
- 5.46162e-08 prot_Q495W5 [extracellular] + pmet_HMR_0924 [cytosol] → digalactosylceramide [cytosol] + UDP [cytosol]. (No28), no gene assigned.
- 5.46162e-08 prot_Q495W5 [extracellular] + pmet_HMR_0925 [Golgi apparatus] → digalactosylceramide [Golgi apparatus] + UDP [Golgi apparatus]. (No28), no gene assigned.
- 5.46162e-08 prot_Q495W5 [extracellular] + pmet_HMR_0926 [cytosol] → LacCer pool [cytosol] + UDP [cytosol]. (No28), no gene assigned.
- 99.186 prot_pool [peroxisome] → prot_Q4FZB7 [extracellular]. draw_prot_Q4FZB7, encoded by SUV420H1 [KMT5B].
- pmet_HMR_6975 [cytosol] + 0.0455373 prot_Q4FZB7 [extracellular] → N6-methyl-L-lysine [cytosol] + SAH [cytosol]. (No7), no gene assigned.
- 0.0455373 prot_Q4FZB7 [extracellular] + pmet_HMR_6976 [cytosol] → N6,N6-dimethyl-L-lysine [cytosol] + SAH [cytosol]. (No7), no gene assigned.
- 0.0455373 prot_Q4FZB7 [extracellular] + pmet_HMR_6977 [cytosol] → N6,N6,N6-trimethyl-L-lysine [cytosol] + SAH [cytosol]. (No7), no gene assigned.
- 0.0455373 prot_Q4FZB7 [extracellular] + pmet_HMR_8025 [nucleus] → histone-N6-methyl-L-lysine [nucleus] + SAH [nucleus]. (No9), no gene assigned.
- 0.0455373 prot_Q4FZB7 [extracellular] + pmet_HMR_8026 [nucleus] → N6,N6-dimethyl-L-lysine [nucleus] + SAH [nucleus]. (No9), no gene assigned.
- 0.0455373 prot_Q4FZB7 [extracellular] + pmet_HMR_8027 [nucleus] → N6,N6,N6-trimethyl-L-lysine [nucleus] + SAH [nucleus]. (No9), no gene assigned.
- 49.4325 prot_pool [peroxisome] → prot_Q4G0N4 [extracellular]. draw_prot_Q4G0N4, encoded by NADKD1 [NADK2].
- pmet_HMR_4269 [cytosol] + 0.000103648 prot_Q4G0N4 [extracellular] → ADP [cytosol] + NADP+ [cytosol]. (No2), no gene assigned.
- 18.324 prot_pool [peroxisome] → prot_Q4G0W2 [extracellular]. draw_prot_Q4G0W2, encoded by DUSP28.
- pmet_HMR_7618 [cytosol] + 1.07666e-06 prot_Q4G0W2 [extracellular] → L-tyrosine [cytosol] + Pi [cytosol]. (No57), no gene assigned.
- 1.07666e-06 prot_Q4G0W2 [extracellular] + pmet_HMR_9578 [cytosol] → [protein] [cytosol] + Pi [cytosol]. (No56), no gene assigned.
- 64.1295 prot_pool [peroxisome] → prot_Q4G176 [extracellular]. draw_prot_Q4G176, encoded by ACSF3.
- pmet_HMR_1065 [cytosol] + 4.62963e-05 prot_Q4G176 [extracellular] → 9,10-epoxy-(6Z,12Z)-octadecadienoic acid [cytosol] + acetyl-CoA [cytosol] + AMP [cytosol] + H2O2 [cytosol] + NADH [cytosol] + PPi [cytosol]. (No20), no gene assigned.
- 4.62963e-05 prot_Q4G176 [extracellular] + pmet_HMR_1067 [cytosol] → 5,6-epoxy-(8Z)-tetradecenoic acid [cytosol] + acetyl-CoA [cytosol] + AMP [cytosol] + H2O2 [cytosol] + NADH [cytosol] + PPi [cytosol]. (No20), no gene assigned.
- 4.62963e-05 prot_Q4G176 [extracellular] + pmet_HMR_1068 [cytosol] → 12,13-epoxy-(6Z,9Z)-octadecadienoic acid [cytosol] + acetyl-CoA [cytosol] + AMP [cytosol] + H2O2 [cytosol] + NADH [cytosol] + PPi [cytosol]. (No20), no gene assigned.
- 4.62963e-05 prot_Q4G176 [extracellular] + pmet_HMR_1070 [cytosol] → 8,9-epoxy-(5Z)-tetradecenoic acid [cytosol] + acetyl-CoA [cytosol] + AMP [cytosol] + H2O2 [cytosol] + NADH [cytosol] + PPi [cytosol]. (No20), no gene assigned.
- 4.62963e-05 prot_Q4G176 [extracellular] + pmet_HMR_6432 [mitochondria] → 11-carboxy-alpha-tocotrienol [mitochondria] + AMP [mitochondria] + H2O2 [mitochondria] + NADH [mitochondria] + PPi [mitochondria] + propanoyl-CoA [mitochondria]. (No20), no gene assigned.
- 4.62963e-05 prot_Q4G176 [extracellular] + pmet_HMR_6433 [mitochondria] → 9-carboxy-alpha-tocotrienol [mitochondria] + acetyl-CoA [mitochondria] + AMP [mitochondria] + H2O2 [mitochondria] + NADH [mitochondria] + PPi [mitochondria]. (No22), no gene assigned.
- 4.62963e-05 prot_Q4G176 [extracellular] + pmet_HMR_6435 [mitochondria] → 5-carboxy-alpha-chromanol [mitochondria] + acetyl-CoA [mitochondria] + AMP [mitochondria] + H2O2 [mitochondria] + NADH [mitochondria] + PPi [mitochondria]. (No22), no gene assigned.
- 4.62963e-05 prot_Q4G176 [extracellular] + pmet_HMR_6436 [mitochondria] → 3-carboxy-alpha-chromanol [mitochondria] + AMP [mitochondria] + H2O2 [mitochondria] + NADH [mitochondria] + PPi [mitochondria] + propanoyl-CoA [mitochondria]. (No20), no gene assigned.
- 4.62963e-05 prot_Q4G176 [extracellular] + pmet_HMR_6448 [mitochondria] → 9-carboxy-gamma-tocotrienol [mitochondria] + acetyl-CoA [mitochondria] + AMP [mitochondria] + H2O2 [mitochondria] + NADH [mitochondria] + PPi [mitochondria]. (No22), no gene assigned.
- 4.62963e-05 prot_Q4G176 [extracellular] + pmet_HMR_6450 [mitochondria] → 7-carboxy-gamma-tocotrienol [mitochondria] + AMP [mitochondria] + H2O2 [mitochondria] + NADH [mitochondria] + PPi [mitochondria] + propanoyl-CoA [mitochondria]. (No20), no gene assigned.
- 4.62963e-05 prot_Q4G176 [extracellular] + pmet_HMR_6451 [mitochondria] → 5-carboxy-gamma-chromanol [mitochondria] + acetyl-CoA [mitochondria] + AMP [mitochondria] + H2O2 [mitochondria] + NADH [mitochondria] + PPi [mitochondria]. (No22), no gene assigned.
- 4.62963e-05 prot_Q4G176 [extracellular] + pmet_HMR_6453 [mitochondria] → AMP [mitochondria] + gamma-carboxyethyl-hydroxychroman [mitochondria] + H2O2 [mitochondria] + NADH [mitochondria] + PPi [mitochondria] + propanoyl-CoA [mitochondria]. (No20), no gene assigned.
- 4.62963e-05 prot_Q4G176 [extracellular] + pmet_HMR_6471 [mitochondria] → 9-carboxy-gamma-chromanol [mitochondria] + acetyl-CoA [mitochondria] + AMP [mitochondria] + H2O2 [mitochondria] + NADH [mitochondria] + PPi [mitochondria]. (No20), no gene assigned.
- 4.62963e-05 prot_Q4G176 [extracellular] + pmet_HMR_6472 [mitochondria] → 7-carboxy-gamma-chromanol [mitochondria] + AMP [mitochondria] + H2O2 [mitochondria] + NADH [mitochondria] + PPi [mitochondria] + propanoyl-CoA [mitochondria]. (No20), no gene assigned.
- 4.62963e-05 prot_Q4G176 [extracellular] + pmet_HMR_6473 [mitochondria] → 5-carboxy-gamma-chromanol [mitochondria] + acetyl-CoA [mitochondria] + AMP [mitochondria] + H2O2 [mitochondria] + NADH [mitochondria] + PPi [mitochondria]. (No20), no gene assigned.
- 4.62963e-05 prot_Q4G176 [extracellular] + pmet_HMR_6484 [mitochondria] → 9-carboxy-alpha-chromanol [mitochondria] + acetyl-CoA [mitochondria] + AMP [mitochondria] + H2O2 [mitochondria] + NADH [mitochondria] + PPi [mitochondria]. (No20), no gene assigned.
- 4.62963e-05 prot_Q4G176 [extracellular] + pmet_HMR_6486 [mitochondria] → 7-carboxy-alpha-chromanol [mitochondria] + AMP [mitochondria] + H2O2 [mitochondria] + NADH [mitochondria] + PPi [mitochondria] + propanoyl-CoA [mitochondria]. (No20), no gene assigned.
- 122.596 prot_pool [peroxisome] → prot_Q4L235 [extracellular]. draw_prot_Q4L235, encoded by AASDH.
- pmet_HMR_1065 [cytosol] + 4.62963e-05 prot_Q4L235 [extracellular] → 9,10-epoxy-(6Z,12Z)-octadecadienoic acid [cytosol] + acetyl-CoA [cytosol] + AMP [cytosol] + H2O2 [cytosol] + NADH [cytosol] + PPi [cytosol]. (No15), no gene assigned.
- 4.62963e-05 prot_Q4L235 [extracellular] + pmet_HMR_1067 [cytosol] → 5,6-epoxy-(8Z)-tetradecenoic acid [cytosol] + acetyl-CoA [cytosol] + AMP [cytosol] + H2O2 [cytosol] + NADH [cytosol] + PPi [cytosol]. (No15), no gene assigned.
- 4.62963e-05 prot_Q4L235 [extracellular] + pmet_HMR_1068 [cytosol] → 12,13-epoxy-(6Z,9Z)-octadecadienoic acid [cytosol] + acetyl-CoA [cytosol] + AMP [cytosol] + H2O2 [cytosol] + NADH [cytosol] + PPi [cytosol]. (No15), no gene assigned.
- 4.62963e-05 prot_Q4L235 [extracellular] + pmet_HMR_1070 [cytosol] → 8,9-epoxy-(5Z)-tetradecenoic acid [cytosol] + acetyl-CoA [cytosol] + AMP [cytosol] + H2O2 [cytosol] + NADH [cytosol] + PPi [cytosol]. (No15), no gene assigned.
- 4.62963e-05 prot_Q4L235 [extracellular] + pmet_HMR_6432 [mitochondria] → 11-carboxy-alpha-tocotrienol [mitochondria] + AMP [mitochondria] + H2O2 [mitochondria] + NADH [mitochondria] + PPi [mitochondria] + propanoyl-CoA [mitochondria]. (No15), no gene assigned.
- 4.62963e-05 prot_Q4L235 [extracellular] + pmet_HMR_6433 [mitochondria] → 9-carboxy-alpha-tocotrienol [mitochondria] + acetyl-CoA [mitochondria] + AMP [mitochondria] + H2O2 [mitochondria] + NADH [mitochondria] + PPi [mitochondria]. (No16), no gene assigned.
- 4.62963e-05 prot_Q4L235 [extracellular] + pmet_HMR_6435 [mitochondria] → 5-carboxy-alpha-chromanol [mitochondria] + acetyl-CoA [mitochondria] + AMP [mitochondria] + H2O2 [mitochondria] + NADH [mitochondria] + PPi [mitochondria]. (No16), no gene assigned.
- 4.62963e-05 prot_Q4L235 [extracellular] + pmet_HMR_6436 [mitochondria] → 3-carboxy-alpha-chromanol [mitochondria] + AMP [mitochondria] + H2O2 [mitochondria] + NADH [mitochondria] + PPi [mitochondria] + propanoyl-CoA [mitochondria]. (No15), no gene assigned.
- 4.62963e-05 prot_Q4L235 [extracellular] + pmet_HMR_6448 [mitochondria] → 9-carboxy-gamma-tocotrienol [mitochondria] + acetyl-CoA [mitochondria] + AMP [mitochondria] + H2O2 [mitochondria] + NADH [mitochondria] + PPi [mitochondria]. (No16), no gene assigned.
- 4.62963e-05 prot_Q4L235 [extracellular] + pmet_HMR_6450 [mitochondria] → 7-carboxy-gamma-tocotrienol [mitochondria] + AMP [mitochondria] + H2O2 [mitochondria] + NADH [mitochondria] + PPi [mitochondria] + propanoyl-CoA [mitochondria]. (No15), no gene assigned.
- 4.62963e-05 prot_Q4L235 [extracellular] + pmet_HMR_6451 [mitochondria] → 5-carboxy-gamma-chromanol [mitochondria] + acetyl-CoA [mitochondria] + AMP [mitochondria] + H2O2 [mitochondria] + NADH [mitochondria] + PPi [mitochondria]. (No16), no gene assigned.
- 4.62963e-05 prot_Q4L235 [extracellular] + pmet_HMR_6453 [mitochondria] → AMP [mitochondria] + gamma-carboxyethyl-hydroxychroman [mitochondria] + H2O2 [mitochondria] + NADH [mitochondria] + PPi [mitochondria] + propanoyl-CoA [mitochondria]. (No15), no gene assigned.
- 4.62963e-05 prot_Q4L235 [extracellular] + pmet_HMR_6471 [mitochondria] → 9-carboxy-gamma-chromanol [mitochondria] + acetyl-CoA [mitochondria] + AMP [mitochondria] + H2O2 [mitochondria] + NADH [mitochondria] + PPi [mitochondria]. (No15), no gene assigned.
- 4.62963e-05 prot_Q4L235 [extracellular] + pmet_HMR_6472 [mitochondria] → 7-carboxy-gamma-chromanol [mitochondria] + AMP [mitochondria] + H2O2 [mitochondria] + NADH [mitochondria] + PPi [mitochondria] + propanoyl-CoA [mitochondria]. (No15), no gene assigned.
- 4.62963e-05 prot_Q4L235 [extracellular] + pmet_HMR_6473 [mitochondria] → 5-carboxy-gamma-chromanol [mitochondria] + acetyl-CoA [mitochondria] + AMP [mitochondria] + H2O2 [mitochondria] + NADH [mitochondria] + PPi [mitochondria]. (No15), no gene assigned.
- 4.62963e-05 prot_Q4L235 [extracellular] + pmet_HMR_6484 [mitochondria] → 9-carboxy-alpha-chromanol [mitochondria] + acetyl-CoA [mitochondria] + AMP [mitochondria] + H2O2 [mitochondria] + NADH [mitochondria] + PPi [mitochondria]. (No15), no gene assigned.
- 4.62963e-05 prot_Q4L235 [extracellular] + pmet_HMR_6486 [mitochondria] → 7-carboxy-alpha-chromanol [mitochondria] + AMP [mitochondria] + H2O2 [mitochondria] + NADH [mitochondria] + PPi [mitochondria] + propanoyl-CoA [mitochondria]. (No15), no gene assigned.
- 147.808 prot_pool [peroxisome] → prot_Q4LE39 [extracellular]. draw_prot_Q4LE39, encoded by ARID4B.
- pmet_HMR_5337 [cytosol] + 2.02758e-07 prot_Q4LE39 [extracellular] → S-[2-carboxy-1-(1H-imidazol-4-yl)ethyl]glutathione [cytosol]. (No2), no gene assigned.
- 2.89352e-08 prot_Q4LE39 [extracellular] + pmet_HMR_5337_REV [cytosol] → GSH [cytosol] + urocanate [cytosol]. (reversible) (No2), no gene assigned.
- 48.7047 prot_pool [peroxisome] → prot_Q53EU6 [extracellular]. draw_prot_Q53EU6, encoded by AGPAT9 [GPAT3].
- pmet_HMR_0486 [cytosol] + 0.0030259 prot_Q53EU6 [extracellular] → 1-acylglycerol-3P-laur [cytosol] + CoA [cytosol]. (No2), no gene assigned.
- 0.0030259 prot_Q53EU6 [extracellular] + pmet_HMR_0487 [cytosol] → 1-acylglycerol-3P-tridec [cytosol] + CoA [cytosol]. (No2), no gene assigned.
- 0.0030259 prot_Q53EU6 [extracellular] + pmet_HMR_0488 [cytosol] → 1-acylglycerol-3P-myrist [cytosol] + CoA [cytosol]. (No2), no gene assigned.
- 0.0030259 prot_Q53EU6 [extracellular] + pmet_HMR_0489 [cytosol] → 1-acylglycerol-3P-9-tetrade [cytosol] + CoA [cytosol]. (No2), no gene assigned.
- 0.0030259 prot_Q53EU6 [extracellular] + pmet_HMR_0490 [cytosol] → 1-acylglycerol-3P-7-tetrade [cytosol] + CoA [cytosol]. (No2), no gene assigned.
- 0.0030259 prot_Q53EU6 [extracellular] + pmet_HMR_0491 [cytosol] → 1-acylglycerol-3P-5-tetrade [cytosol] + CoA [cytosol]. (No2), no gene assigned.
- 0.0030259 prot_Q53EU6 [extracellular] + pmet_HMR_0492 [cytosol] → 1-acylglycerol-3P-pentade [cytosol] + CoA [cytosol]. (No2), no gene assigned.
- 0.0030259 prot_Q53EU6 [extracellular] + pmet_HMR_0493 [cytosol] → 1-acylglycerol-3P-palm [cytosol] + CoA [cytosol]. (No2), no gene assigned.
- 0.0030259 prot_Q53EU6 [extracellular] + pmet_HMR_0494 [cytosol] → 1-acylglycerol-3P-palmn [cytosol] + CoA [cytosol]. (No2), no gene assigned.
- 0.0030259 prot_Q53EU6 [extracellular] + pmet_HMR_0495 [cytosol] → 1-acylglycerol-3P-7-hexade [cytosol] + CoA [cytosol]. (No2), no gene assigned.
- 0.0030259 prot_Q53EU6 [extracellular] + pmet_HMR_0496 [cytosol] → 1-acylglycerol-3P-heptade [cytosol] + CoA [cytosol]. (No2), no gene assigned.
- 0.0030259 prot_Q53EU6 [extracellular] + pmet_HMR_0497 [cytosol] → 1-acylglycerol-3P-10-heptade [cytosol] + CoA [cytosol]. (No2), no gene assigned.
- 0.0030259 prot_Q53EU6 [extracellular] + pmet_HMR_0498 [cytosol] → 1-acylglycerol-3P-9-heptade [cytosol] + CoA [cytosol]. (No2), no gene assigned.
- 0.0030259 prot_Q53EU6 [extracellular] + pmet_HMR_0499 [cytosol] → 1-acylglycerol-3P-stea [cytosol] + CoA [cytosol]. (No2), no gene assigned.
- 0.0030259 prot_Q53EU6 [extracellular] + pmet_HMR_0500 [cytosol] → 1-acylglycerol-3P-13-octade [cytosol] + CoA [cytosol]. (No2), no gene assigned.
- 0.0030259 prot_Q53EU6 [extracellular] + pmet_HMR_0501 [cytosol] → 1-acylglycerol-3P-cis-vac [cytosol] + CoA [cytosol]. (No2), no gene assigned.
- 0.0030259 prot_Q53EU6 [extracellular] + pmet_HMR_0502 [cytosol] → 1-acylglycerol-3P-ol [cytosol] + CoA [cytosol]. (No2), no gene assigned.
- 0.0030259 prot_Q53EU6 [extracellular] + pmet_HMR_0503 [cytosol] → 1-acylglycerol-3P-9-octade [cytosol] + CoA [cytosol]. (No2), no gene assigned.
- 0.0030259 prot_Q53EU6 [extracellular] + pmet_HMR_0504 [cytosol] → 1-acylglycerol-3P-7-octade [cytosol] + CoA [cytosol]. (No2), no gene assigned.
- 0.0030259 prot_Q53EU6 [extracellular] + pmet_HMR_0505 [cytosol] → 1-acylglycerol-3P-6,9-octa [cytosol] + CoA [cytosol]. (No2), no gene assigned.
- 0.0030259 prot_Q53EU6 [extracellular] + pmet_HMR_0506 [cytosol] → 1-acylglycerol-3P-nanode [cytosol] + CoA [cytosol]. (No2), no gene assigned.
- 0.0030259 prot_Q53EU6 [extracellular] + pmet_HMR_0507 [cytosol] → 1-acylglycerol-3P-eico [cytosol] + CoA [cytosol]. (No2), no gene assigned.
- 0.0030259 prot_Q53EU6 [extracellular] + pmet_HMR_0508 [cytosol] → 1-acylglycerol-3P-13-eicose [cytosol] + CoA [cytosol]. (No2), no gene assigned.
- 0.0030259 prot_Q53EU6 [extracellular] + pmet_HMR_0509 [cytosol] → 1-acylglycerol-3P-11-eico [cytosol] + CoA [cytosol]. (No2), no gene assigned.
- 0.0030259 prot_Q53EU6 [extracellular] + pmet_HMR_0510 [cytosol] → 1-acylglycerol-3P-9-eicose [cytosol] + CoA [cytosol]. (No2), no gene assigned.
- 0.0030259 prot_Q53EU6 [extracellular] + pmet_HMR_0511 [cytosol] → 1-acylglycerol-3P-8,11-eico [cytosol] + CoA [cytosol]. (No2), no gene assigned.
- 0.0030259 prot_Q53EU6 [extracellular] + pmet_HMR_0512 [cytosol] → 1-acylglycerol-3P-5,8,11-eico [cytosol] + CoA [cytosol]. (No2), no gene assigned.
- 0.0030259 prot_Q53EU6 [extracellular] + pmet_HMR_0513 [cytosol] → 1-acylglycerol-3P-heneico [cytosol] + CoA [cytosol]. (No2), no gene assigned.
- 0.0030259 prot_Q53EU6 [extracellular] + pmet_HMR_0514 [cytosol] → 1-acylglycerol-3P-docosa [cytosol] + CoA [cytosol]. (No2), no gene assigned.
- 0.0030259 prot_Q53EU6 [extracellular] + pmet_HMR_0515 [cytosol] → 1-acylglycerol-3P-13-docose [cytosol] + CoA [cytosol]. (No2), no gene assigned.
- 0.0030259 prot_Q53EU6 [extracellular] + pmet_HMR_0516 [cytosol] → 1-acylglycerol-3P-11-docose [cytosol] + CoA [cytosol]. (No2), no gene assigned.
- 0.0030259 prot_Q53EU6 [extracellular] + pmet_HMR_0517 [cytosol] → 1-acylglycerol-3P-trico [cytosol] + CoA [cytosol]. (No2), no gene assigned.
- 0.0030259 prot_Q53EU6 [extracellular] + pmet_HMR_0518 [cytosol] → 1-acylglycerol-3P-tetraco [cytosol] + CoA [cytosol]. (No2), no gene assigned.
- 0.0030259 prot_Q53EU6 [extracellular] + pmet_HMR_0519 [cytosol] → 1-acylglycerol-3P-15-tetra [cytosol] + CoA [cytosol]. (No2), no gene assigned.
- 0.0030259 prot_Q53EU6 [extracellular] + pmet_HMR_0520 [cytosol] → 1-acylglycerol-3P-hexacosa [cytosol] + CoA [cytosol]. (No2), no gene assigned.
- 0.0030259 prot_Q53EU6 [extracellular] + pmet_HMR_0521 [cytosol] → 1-acylglycerol-3P-hexecose [cytosol] + CoA [cytosol]. (No2), no gene assigned.
- 0.0030259 prot_Q53EU6 [extracellular] + pmet_HMR_0522 [cytosol] → 1-acylglycerol-3P-linolen [cytosol] + CoA [cytosol]. (No2), no gene assigned.
- 0.0030259 prot_Q53EU6 [extracellular] + pmet_HMR_0523 [cytosol] → 1-acylglycerol-3P-6,9,12,15-octa [cytosol] + CoA [cytosol]. (No2), no gene assigned.
- 0.0030259 prot_Q53EU6 [extracellular] + pmet_HMR_0524 [cytosol] → 1-acylglycerol-3P-8,11,14,17-eico [cytosol] + CoA [cytosol]. (No2), no gene assigned.
- 0.0030259 prot_Q53EU6 [extracellular] + pmet_HMR_0525 [cytosol] → 1-acylglycerol-3P-5,8,11,14,17-eico [cytosol] + CoA [cytosol]. (No2), no gene assigned.
- 0.0030259 prot_Q53EU6 [extracellular] + pmet_HMR_0526 [cytosol] → 1-acylglycerol-3P-7,10,13,16,19-docosa [cytosol] + CoA [cytosol]. (No2), no gene assigned.
- 0.0030259 prot_Q53EU6 [extracellular] + pmet_HMR_0527 [cytosol] → 1-acylglycerol-3P-9,12,15,18,21-tetra [cytosol] + CoA [cytosol]. (No2), no gene assigned.
- 0.0030259 prot_Q53EU6 [extracellular] + pmet_HMR_0528 [cytosol] → 1-acylglycerol-3P-6,9,12,15,18,21-tetra [cytosol] + CoA [cytosol]. (No2), no gene assigned.
- 0.0030259 prot_Q53EU6 [extracellular] + pmet_HMR_0529 [cytosol] → 1-acylglycerol-3P-4,7,10,13,16,19-doco [cytosol] + CoA [cytosol]. (No2), no gene assigned.
- 0.0030259 prot_Q53EU6 [extracellular] + pmet_HMR_0530 [cytosol] → 1-acylglycerol-3P-11,14,17-eico [cytosol] + CoA [cytosol]. (No2), no gene assigned.
- 0.0030259 prot_Q53EU6 [extracellular] + pmet_HMR_0531 [cytosol] → 1-acylglycerol-3P-13,16,19-doco [cytosol] + CoA [cytosol]. (No2), no gene assigned.
- 0.0030259 prot_Q53EU6 [extracellular] + pmet_HMR_0532 [cytosol] → 1-acylglycerol-3P-10,13,16,19-doco [cytosol] + CoA [cytosol]. (No2), no gene assigned.
- 0.0030259 prot_Q53EU6 [extracellular] + pmet_HMR_0533 [cytosol] → 1-acylglycerol-3P-12,15,18,21-tetra [cytosol] + CoA [cytosol]. (No2), no gene assigned.
- 0.0030259 prot_Q53EU6 [extracellular] + pmet_HMR_0534 [cytosol] → 1-acylglycerol-3P-lin [cytosol] + CoA [cytosol]. (No2), no gene assigned.
- 0.0030259 prot_Q53EU6 [extracellular] + pmet_HMR_0535 [cytosol] → 1-acylglycerol-3P-gamma-lin [cytosol] + CoA [cytosol]. (No2), no gene assigned.
- 66.152 prot_pool [peroxisome] → prot_Q53FZ2 [extracellular]. draw_prot_Q53FZ2, encoded by ACSM3.
- pmet_HMR_0156 [cytosol] + 4.59137e-06 prot_Q53FZ2 [extracellular] → ATP [cytosol] + butyrate [cytosol] + CoA [cytosol]. (No1), no gene assigned.
- 4.59137e-06 prot_Q53FZ2 [extracellular] + pmet_HMR_0165 [cytosol] → ATP [cytosol] + CoA [cytosol] + valeric acid [cytosol]. (No1), no gene assigned.
- 4.59137e-06 prot_Q53FZ2 [extracellular] + pmet_HMR_0168 [cytosol] → ATP [cytosol] + CoA [cytosol] + hexanoic acid [cytosol]. (No1), no gene assigned.
- 4.59137e-06 prot_Q53FZ2 [extracellular] + pmet_HMR_0171 [cytosol] → ATP [cytosol] + CoA [cytosol] + heptylic acid [cytosol]. (No1), no gene assigned.
- 4.59137e-06 prot_Q53FZ2 [extracellular] + pmet_HMR_0174 [cytosol] → ATP [cytosol] + CoA [cytosol] + octanoic acid [cytosol]. (No1), no gene assigned.
- 4.59137e-06 prot_Q53FZ2 [extracellular] + pmet_HMR_0177 [cytosol] → ATP [cytosol] + CoA [cytosol] + nonanoic acid [cytosol]. (No1), no gene assigned.
- 4.59137e-06 prot_Q53FZ2 [extracellular] + pmet_HMR_0180 [cytosol] → ATP [cytosol] + CoA [cytosol] + decanoic acid [cytosol]. (No1), no gene assigned.
- 4.59137e-06 prot_Q53FZ2 [extracellular] + pmet_HMR_0184 [cytosol] → ATP [cytosol] + CoA [cytosol] + undecylic acid [cytosol]. (No1), no gene assigned.
- 4.59137e-06 prot_Q53FZ2 [extracellular] + pmet_HMR_0156_REV [cytosol] → AMP [cytosol] + butyryl-CoA [cytosol] + PPi [cytosol]. (reversible) (No1), no gene assigned.
- 4.59137e-06 prot_Q53FZ2 [extracellular] + pmet_HMR_0165_REV [cytosol] → AMP [cytosol] + pentanoyl-CoA [cytosol] + PPi [cytosol]. (reversible) (No1), no gene assigned.
- 4.59137e-06 prot_Q53FZ2 [extracellular] + pmet_HMR_0168_REV [cytosol] → AMP [cytosol] + hexanoyl-CoA [cytosol] + PPi [cytosol]. (reversible) (No1), no gene assigned.
- 4.59137e-06 prot_Q53FZ2 [extracellular] + pmet_HMR_0171_REV [cytosol] → AMP [cytosol] + heptanoyl-CoA [cytosol] + PPi [cytosol]. (reversible) (No1), no gene assigned.
- 4.59137e-06 prot_Q53FZ2 [extracellular] + pmet_HMR_0174_REV [cytosol] → AMP [cytosol] + octanoyl-CoA [cytosol] + PPi [cytosol]. (reversible) (No1), no gene assigned.
- 4.59137e-06 prot_Q53FZ2 [extracellular] + pmet_HMR_0177_REV [cytosol] → AMP [cytosol] + nonanoyl-CoA [cytosol] + PPi [cytosol]. (reversible) (No1), no gene assigned.
- 4.59137e-06 prot_Q53FZ2 [extracellular] + pmet_HMR_0180_REV [cytosol] → AMP [cytosol] + decanoyl-CoA [cytosol] + PPi [cytosol]. (reversible) (No1), no gene assigned.
- 4.59137e-06 prot_Q53FZ2 [extracellular] + pmet_HMR_0184_REV [cytosol] → AMP [cytosol] + PPi [cytosol] + undecanoyl-CoA [cytosol]. (reversible) (No1), no gene assigned.
- 34.3238 prot_pool [peroxisome] → prot_Q53GQ0 [extracellular]. draw_prot_Q53GQ0, encoded by HSD17B12.
- 4.78927e-05 prot_Q53GQ0 [extracellular] + pmet_HMR_1074 [cytosol] → 12-hetre [cytosol] + NAD+ [cytosol]. (No2), no gene assigned.
- 4.78927e-05 prot_Q53GQ0 [extracellular] + pmet_HMR_1228 [cytosol] → 10,11-dihydro-12-oxo-LTB4 [cytosol] + NAD+ [cytosol]. (No2), no gene assigned.
- 4.78927e-05 prot_Q53GQ0 [extracellular] + pmet_HMR_1229 [mitochondria] → 10,11-dihydro-12-oxo-LTB4 [mitochondria] + NAD+ [mitochondria]. (No2), no gene assigned.
- 4.78927e-05 prot_Q53GQ0 [extracellular] + pmet_HMR_1230 [peroxisome] → 10,11-dihydro-12-oxo-LTB4 [peroxisome] + NAD+ [peroxisome]. (No2), no gene assigned.
- 5.44662e-07 prot_Q53GQ0 [extracellular] + pmet_HMR_7968 [endoplasmic reticulum] → estradiol-17beta [endoplasmic reticulum] + NAD+ [endoplasmic reticulum]. (No3), no gene assigned.
- 4.78927e-05 prot_Q53GQ0 [extracellular] + pmet_HMR_1973 [cytosol] → NADP+ [cytosol] + testosterone [cytosol]. (No3), no gene assigned.
- 4.78927e-05 prot_Q53GQ0 [extracellular] + pmet_HMR_1974 [endoplasmic reticulum] → NADP+ [endoplasmic reticulum] + testosterone [endoplasmic reticulum]. (No3), no gene assigned.
- 1.55183e-06 prot_Q53GQ0 [extracellular] + pmet_HMR_2036 [cytosol] → estradiol-17beta [cytosol] + NADP+ [cytosol]. (No3), no gene assigned.
- 4.78927e-05 prot_Q53GQ0 [extracellular] + pmet_HMR_1074_REV [cytosol] → 12(S)-HETE [cytosol] + H+ [cytosol] + NADH [cytosol]. (reversible) (No2), no gene assigned.
- 47.1366 prot_pool [peroxisome] → prot_Q53H12 [extracellular]. draw_prot_Q53H12, encoded by AGK.
- 78.0331 prot_pool [peroxisome] → prot_Q53H47 [extracellular]. draw_prot_Q53H47, encoded by SETMAR.